A KEGG organism pathway
Organism: Chlamydia trachomatis L2b/LST (Prokaryotes > Bacteria > Chlamydiota > Chlamydia)
The steps and any description are KEGG's general ones. This genome's genes are matched to them by orthology.

Genes:
- L2BLST_00840: DNA mismatch repair protein MutS [K03555]
- L2BLST_00602: DNA mismatch repair protein [K03572]
- L2BLST_00638: DNA-dependent helicase II [K03657; EC 5.6.2.4]
- L2BLST_00338: exodeoxyribonuclease VII large subunit [K03601; EC 3.1.11.6]
- L2BLST_00339: exodeoxyribonuclease VII small subunit [K03602; EC 3.1.11.6]
- L2BLST_00466: ssDNA exonuclease RecJ [K07462; EC 3.1.-.-]
- L2BLST_00046: single-stranded DNA-binding protein [K03111]
- L2BLST_00572: DNA polymerase III subunit alpha [K02337; EC 2.7.7.7]
- L2BLST_00078: DNA polymerase III subunit beta [K02338; EC 2.7.7.7]
- L2BLST_00188: DNA polymerase III subunit delta' [K02343; EC 2.7.7.7]
- L2BLST_00344: DNA polymerase III subunits gamma and tau [K02343; EC 2.7.7.7]
- L2BLST_00049: hypothetical protein [K02340; EC 2.7.7.7]
- L2BLST_00266: DNA polymerase III subunit epsilon [K02342; EC 2.7.7.7]
- L2BLST_00562: DNA polymerase III subunit epsilon [K02342; EC 2.7.7.7]
- L2BLST_00150: NAD-dependent DNA ligase LigA [K01972; EC 6.5.1.2]

This pathway is Mismatch repair - Chlamydia trachomatis L2b/LST.
KEGG pathway ctrl03430
Class: Genetic Information Processing > Replication and repair

DNA mismatch repair (MMR) is a highly conserved biological pathway that plays a key role in maintaining genomic stability. MMR corrects DNA mismatches generated during DNA replication, thereby preventing mutations from becoming permanent in dividing cells. MMR also suppresses homologous recombination and was recently shown to play a role in DNA damage signaling. Defects in MMR are associated with genome-wide instability, predisposition to certain types of cancer including HNPCC, resistance to certain chemotherapeutic agents, and abnormalities in meiosis and sterility in mammalian systems. The Escherichia coli MMR pathway has been extensively studied and is well characterized. In E. coli, the mismatch-activated MutS-MutL-ATP complex licenses MutH to incise the nearest unmethylated GATC sequence. UvrD and an exonuclease generate a gap. This gap is filled by pol III and DNA ligase. The GATC sites are then methylated by Dam. Several human MMR proteins have been identified based on their homology to E. coli MMR proteins. These include human homologs of MutS and MutL. Although E. coli MutS and MutL proteins are homodimers, human MutS and MutL homologs are heterodimers. The role of hemimethylated dGATC sites as a signal for strand discrimination is not conserved from E. coli to human. Human MMR is presumed to be nick-directed in vivo, and is thought to discriminate daughter and template strands using a strand-specific nick.
